A KEGG organism pathway
Organism: Granulicella sp. 5B5 (Prokaryotes > Bacteria > Acidobacteriota > Granulicella)
Genes are placed on KEGG's reference pathway by orthology. The organism may not use every step.
Only part of this genome's gene assignments is listed here.

Reactions:
* L-Aspartate => 4-Phospho-L-aspartate. ATP + L-Aspartate <=> ADP + 4-Phospho-L-aspartate (R00480, EC 2.7.2.4). Catalysed by aspartate kinase: lysC (GOB94_03860).
* Sulfate => Adenylyl sulfate. ATP + Sulfate <=> Diphosphate + Adenylyl sulfate (R00529, EC 2.7.7.4). Catalysed by sulfate adenylyltransferase subunit 1: cysN (GOB94_12620); sulfate adenylyltransferase subunit 2: cysD (GOB94_12615).
* Pyruvate + L-Aspartate 4-semialdehyde => (2S,4S)-4-Hydroxy-2,3,4,5-tetrahydrodipicolinate. L-Aspartate 4-semialdehyde + Pyruvate <=> (2S,4S)-4-Hydroxy-2,3,4,5-tetrahydrodipicolinate + H2O (R10147, EC 4.3.3.7). Catalysed by 4-hydroxy-tetrahydrodipicolinate synthase: GOB94_03895.
* (2S,4S)-4-Hydroxy-2,3,4,5-tetrahydrodipicolinate => 2,3,4,5-Tetrahydrodipicolinate. 2,3,4,5-Tetrahydrodipicolinate + NAD+ + H2O <=> (2S,4S)-4-Hydroxy-2,3,4,5-tetrahydrodipicolinate + NADH + H+ (R04198, EC 1.17.1.8). Catalysed by 4-hydroxy-tetrahydrodipicolinate reductase: dapB (GOB94_03865).
* (2S,4S)-4-Hydroxy-2,3,4,5-tetrahydrodipicolinate => 2,3,4,5-Tetrahydrodipicolinate. 2,3,4,5-Tetrahydrodipicolinate + NADP+ + H2O <=> (2S,4S)-4-Hydroxy-2,3,4,5-tetrahydrodipicolinate + NADPH + H+ (R04199, EC 1.17.1.8). Catalysed by 4-hydroxy-tetrahydrodipicolinate reductase: dapB.

Other genes on the map:
* asd (GOB94_03855): aspartate-semialdehyde dehydrogenase [K00133; EC 1.2.1.11]

This pathway is Monobactam biosynthesis - Granulicella sp. 5B5.
KEGG pathway grb00261
Class: Metabolism > Biosynthesis of other secondary metabolites
